Glyoxylate and dicarboxylate metabolism in an organism or community that the file does not name
Subsystem of SRR9275266.asm1 (Gibbons-Lab/2021_microbiome_course_data), a genome-scale metabolic model of an organism or community that the file does not name. It holds 5 reactions and 5 genes.
The model file names no subsystems; reactions are grouped by the subsystem or pathway that their identifiers have in BiGG, VMH, KEGG or MetaCyc, so a group may be only a fragment of its pathway.

- 4 Hydroxy 2 oxoglutarate <-> Glyoxylate + Pyruvate in the cytosol. 2-dehydro-3-deoxy-phosphogluconate aldolase (EC 4.1.3.16, 4.1.3.42), encoded by k79_267_58. Rhea 18169, 18170; KEGG R00470; MetaNetX MNXR97219.
- Glyoxylate + H2O + Nicotinamide adenine dinucleotide -> 2 H+ + Nicotinamide adenine dinucleotide - reduced + Oxalate in the cytosol. Glyoxylate oxidase, encoded by k79_92_19. MetaNetX MNXR100304.
- Glyoxylate + L-Serine <-> Glycine + Hydroxypyruvate in the cytosol. Serine-glyoxilate aminotransferase (EC 2.6.1.45), encoded by k79_108_65. Rhea 19125, 19126; KEGG R00588; MetaNetX MNXR104361.
- Glycolate + O2 -> Glyoxylate + Hydrogen peroxide in the cytosol. Glycolate oxidase (EC 1.1.3.15), encoded by k79_43_43. Rhea 25311, 25312; KEGG R00475; MetaNetX MNXR100338.
- (R)-3-Hydroxybutyryl-CoA <-> Crotonoyl-CoA + H2O in the cytosol. (3R)-3-Hydroxybutanoyl-CoA hydro-lyase (EC 4.2.1.55), encoded by k79_287_41. MetaNetX MNXR94890.